One subsystem of AGORA2 Salmonella enterica subsp enterica serovar Agona str 13 E 05, a genome-scale metabolic model of Salmonella enterica subsp enterica serovar Agona str 13 E 05, version 2.01: 12 reactions and 19 genes.

1. D-Glutamate hydro-lyase (cyclizing)
   D-Glutamate <=> 5-Oxo-D-proline + H2O  (cytosol)
   Genes: SA13_RS20005

2. glutamate racemase, EC 5.1.1.3
   D-Glutamate <=> L-glutamate  (cytosol)
   Genes: 1265638.3.4186.peg

3. L-Alanine Transaminase, EC 2.6.1.2
   2-Oxoglutarate + L-alanine <=> L-glutamate + Pyruvate  (cytosol)
   Genes: 1265638.3.101.peg

4. ATP:L-glutamate 1-phosphotransferase
   ATP + L-glutamate + H+ <=> ADP + L-Glutamyl 1-phosphate  (cytosol)
   Genes: WP_000111274.1 or SA13_RS11495

5. Glutamine Synthetase, EC 6.3.1.2
   ATP + L-glutamate + Ammonium => ADP + L-glutamine + H+ + phosphate  (cytosol)
   Genes: 1265638.3.3986_18.peg

6. glutaminase, EC 1.4.1.13, 1.4.7.1, 3.5.1.2, 3.5.1.38, 4.3.3.6, 6.3.4.2, 6.3.5.2, 6.3.5.4, 6.3.5.5
   L-glutamine + H2O => L-glutamate + Ammonium  (cytosol)
   Genes: 1265638.3.3171.peg

7. Glutamate Decarboxylase, EC 4.1.1.15
   L-glutamate + H+ => 4-Aminobutanoate + CO2  (cytosol)
   Genes: WP_001278580.1 or WP_000978690.1

8. 4-aminobutyrate transaminase, EC 2.6.1.19
   4-Aminobutanoate + 2-Oxoglutarate => L-glutamate + Succinic semialdehyde  (cytosol)
   Genes: SA13_RS07140

9. L-Glutamate:NADP+ oxidoreductase (transaminating), EC 1.4.1.13
   2 L-glutamate + NADP+ <=> 2-Oxoglutarate + L-glutamine + H+ + NADPH  (cytosol)
   Genes: (SA13_RS20060 or SA13_RS15970 or SA13_RS15035) and SA13_RS15040

10. glutamate synthase (NADH2), EC 1.4.1.13
   2-Oxoglutarate + L-glutamine + H+ + NADH => 2 L-glutamate + NAD+  (cytosol)
   Genes: 1265638.3.1791_2.peg or 1265638.3.1792_1.peg or 1265638.3.1988_2.peg

11. 1-pyrroline-5-carboxylate dehydrogenase, EC 1.5.1.12
   1-Pyrroline-5-carboxylate + 2 H2O + NAD+ => L-glutamate + H+ + NADH  (cytosol)
   Genes: SA13_RS22245 or SA13_RS28585

12. 1-pyrroline-5-carboxylate dehydrogenase, EC 1.5.1.12
   L-Glutamate 5-semialdehyde + H2O + NAD+ => L-glutamate + 2 H+ + NADH  (cytosol)
   Genes: SA13_RS28585 or SA13_RS22245

Subsystem: Glutamate metabolism